# Cardiolipin Biosynthesis CL(22:5(4Z,7Z,10Z,13Z,16Z)/14:0/18:0/22:6(4Z,7Z,10Z,13Z,16Z,19Z)) (PW231334)

Organism: Homo sapiens
Category: Metabolic

## Summary
Cardiolipin (CL) is an important component of the inner mitochondrial membrane where it constitutes about 20% of the total lipid composition. It is essential for the optimal function of numerous enzymes that are involved in mitochondrial energy metabolism (Wikipedia). Cardiolipin biosynthesis occurs mainly in the mitochondria, but there also exists an alternative synthesis route for CDP-diacylglycerol that takes place in the endoplasmic reticulum. This second route may supplement this pathway. All membrane-localized enzymes are coloured dark green in the image. First, dihydroxyacetone phosphate (or glycerone phosphate) from glycolysis is used by the cytosolic enzyme glycerol-3-phosphate dehydrogenase [NAD(+)] to synthesize sn-glycerol 3-phosphate. Second, the mitochondrial outer membrane enzyme glycerol-3-phosphate acyltransferase esterifies an acyl-group to the sn-1 position of sn-glycerol 3-phosphate to form 1-acyl-sn-glycerol 3-phosphate (lysophosphatidic acid or LPA). Third, the enzyme 1-acyl-sn-glycerol-3-phosphate acyltransferase converts LPA into phosphatidic acid (PA or 1,2-diacyl-sn-glycerol 3-phosphate) by esterifying an acyl-group to the sn-2 position of the glycerol backbone. PA is then transferred to the inner mitochondrial membrane to continue cardiolipin synthesis. Fourth, magnesium-dependent phosphatidate cytidylyltransferase catalyzes the conversion of PA into CDP-diacylglycerol. Fifth, CDP-diacylglycerol--glycerol-3-phosphate 3-phosphatidyltransferase synthesizes phosphatidylglycerophosphate (PGP). Sixth, phosphatidylglycerophosphatase and protein-tyrosine phosphatase dephosphorylates PGP to form phosphatidylglycerol (PG). Last, cardiolipin synthase catalyzes the synthesis of cardiolipin by transferring a phosphatidyl group from a second CDP-diacylglycerol to PG. It requires a divalent metal cation cofactor.

## Reactions among these elements
1. Dihydroxyacetone phosphate + NADH => Glycerol 3-phosphate + NAD; catalysed by Glycerol-3-phosphate dehydrogenase [NAD(+)], cytoplasmic (GPD1)
2. Osbondoyl-CoA + Glycerol 3-phosphate => Coenzyme A + LysoPA(22:5(4Z,7Z,10Z,13Z,16Z)/0:0); catalysed by Glycerol-3-phosphate acyltransferase (GPAM)

## Proteins
Glycerol-3-phosphate dehydrogenase [NAD(+)], cytoplasmic (GPD1, P21695); 1-Acyl-sn-glycerol-3-phosphate acyltransferase epsilon (AGPAT5, Q9NUQ2); Phosphatidate cytidylyltransferase 2 (CDS2, O95674); CDP-diacylglycerol--glycerol-3-phosphate 3-phosphatidyltransferase, mitochondrial (PGS1, Q32NB8); Phosphatidylglycerophosphatase and protein-tyrosine phosphatase 1 (PTPMT1, Q8WUK0); Cardiolipin synthase (CRLS1, Q9UJA2); Glycerol-3-phosphate acyltransferase

## Genes in the diagram
GPAM

## Metabolites
CDP-DG(18:0/22:6(4Z,7Z,10Z,13Z,16Z,19Z)); Coenzyme A; Cytidine monophosphate; Cytidine triphosphate; Dihydroxyacetone phosphate; Glycerol 3-phosphate; Hydrogen Ion; LysoPA(22:5(4Z,7Z,10Z,13Z,16Z)/0:0); NAD; NADH; Osbondoyl-CoA; PA(22:5(4Z,7Z,10Z,13Z,16Z)/14:0); PG(16:0/16:0); Phosphate; Pyrophosphate; Tetradecanoyl-CoA ; Water

## References
PMID 16678169, PMID 21173190, PMID 22409430, PMID 18238778